One subsystem of AGORA2 Escherichia coli 10 0821, a genome-scale metabolic model of Escherichia coli 10 0821, version 2.01: 13 reactions and 12 genes.

1. ATP:Pantothenate 4-Phosphotransferase, EC 2.7.1.33
   ATP + pantetheine ⇌ ADP + H+ + Pantetheine 4-phosphate  (cytosol)
   Genes: 1005469.3.4504_7.peg

2. Phosphopantetheine Adenylyltransferase (Ec 2.7.7.3)
   ATP + H+ + Pantetheine 4-phosphate → Dephospho-CoA + Diphosphate  (cytosol)
   Genes: 1005469.3.4305_15.peg

3. Dephospho Coenzyme A Kinase, EC 2.7.1.24
   ATP + Dephospho-CoA → ADP + CoA + H+  (cytosol)
   Genes: 1005469.3.329_12.peg

4. 2 dehydropantoate formaldehyde lyase 3 methyl 2 oxobutanoate forming
   2-Dehydropantoate ⇌ 3-methyl-2-oxobutanoate + formaldehyde  (cytosol)
   Genes: BD73_RS01950

5. 3-methyl-2-oxobutanoate hydroxymethyltransferase, EC 2.1.2.11
   3-methyl-2-oxobutanoate + H2O + 5,10-Methylenetetrahydrofolate → 2-Dehydropantoate + 5,6,7,8-Tetrahydrofolate  (cytosol)
   Genes: 1005469.3.362.peg

6. 2-dehydropantoate 2-reductase, EC 1.1.1.169
   2-Dehydropantoate + H+ + NADPH → NADP+ + (R)-Pantoate  (cytosol)
   Genes: 1005469.3.734.peg

7. pantothenate synthase, EC 6.3.2.1
   beta-alanine + ATP + (R)-Pantoate → AMP + H+ + (R)-Pantothenate + Diphosphate  (cytosol)
   Genes: 1005469.3.361.peg

8. Pantothenate Kinase, EC 2.7.1.33
   ATP + (R)-Pantothenate → D-4-Phosphopantothenate + ADP + H+  (cytosol)
   Genes: 1005469.3.4504_7.peg

9. Phosphopantothenate-Cysteine Ligase, EC 6.3.2.-, 6.3.2.5
   D-4-Phosphopantothenate + ATP + L-cysteine → N-((R)-4-Phosphopantothenoyl)-L-cysteine + AMP + H+ + Diphosphate  (cytosol)
   Genes: BD73_RS04140

10. Phosphopantothenoylcysteine Decarboxylase, EC 4.1.1.36
   N-((R)-4-Phosphopantothenoyl)-L-cysteine + H+ → CO2 + Pantetheine 4-phosphate  (cytosol)
   Genes: 1005469.3.4310.peg

11. (R)-4-Phosphopantothenate:L-Cysteine Ligase Ec:6.3.2.5
   D-4-Phosphopantothenate + CTP + L-cysteine → N-((R)-4-Phosphopantothenoyl)-L-cysteine + CMP + H+ + Diphosphate  (cytosol)
   Genes: 1005469.3.4310.peg

12. acyl-carrier protein synthase, EC 2.7.8.7
   apoprotein + CoA → acyl carrier protein + H+ + adenosine 3,5-bismonophosphate(4-)  (cytosol)
   Genes: BD73_RS16965 or BD73_RS08675

13. [acyl-carrier-protein] phosphodiesterase, EC 3.1.4.14
   acyl carrier protein + H2O → apoprotein + H+ + Pantetheine 4-phosphate  (cytosol)
   Genes: BD73_RS20325

Genes: BD73_RS01950, BD73_RS16965, BD73_RS08675, BD73_RS20325, 1005469.3.329_12.peg, 1005469.3.734.peg, 1005469.3.362.peg, 1005469.3.361.peg, 1005469.3.4504_7.peg, 1005469.3.4310.peg, BD73_RS04140, 1005469.3.4305_15.peg

Subsystem: CoA synthesis